A KEGG organism pathway
Organism: Pseudomonas agarici (Prokaryotes > Bacteria > other Gammaproteobacteria > Pseudomonas)
Derived from the reference map by orthology, which does not show that the pathway is active here.
Only part of this genome's gene assignments is listed here.

Reaction sequence 1 (genes listed for only part of it)
1) Oxaloacetate + Acetyl-CoA => Citrate. Citrate + CoA <=> Acetyl-CoA + H2O + Oxaloacetate (R00351, EC 2.3.3.5). Catalysed by 2-methylcitrate synthase: AWM79_23200.
2) Citrate => Isocitrate. Citrate <=> cis-Aconitate + H2O (R01325, EC 4.2.1.3). Catalysed by aconitate hydratase 2 / 2-methylisocitrate dehydratase: AWM79_22225. Then: Isocitrate <=> cis-Aconitate + H2O (R01900, EC 4.2.1.3). Catalysed by aconitate hydratase 2 / 2-methylisocitrate dehydratase: AWM79_22225. Alternatively: Citrate <=> Isocitrate (R01324, EC 4.2.1.3). Catalysed by aconitate hydratase 2 / 2-methylisocitrate dehydratase: AWM79_22225.
3) Isocitrate => 2-Oxoglutarate. Reaction R01899 then R00268 or R00267 or R00709.

Further reactions
- (R)-2-Hydroxybutane-1,2,4-tricarboxylate => (Z)-But-1-ene-1,2,4-tricarboxylate. (R)-2-Hydroxybutane-1,2,4-tricarboxylate <=> (Z)-But-1-ene-1,2,4-tricarboxylate + H2O (R03444, EC 4.2.1.114). Catalysed by methanogen homoaconitase small subunit: AWM79_15910.
- (Z)-But-1-ene-1,2,4-tricarboxylate => Homoisocitrate. Homoisocitrate <=> (Z)-But-1-ene-1,2,4-tricarboxylate + H2O (R04371, EC 4.2.1.114). Catalysed by methanogen homoaconitase small subunit: AWM79_15910.
- (R)-2-Hydroxybutane-1,2,4-tricarboxylate <=> Homoisocitrate (R09720, EC 4.2.1.114). Catalysed by methanogen homoaconitase small subunit: AWM79_15910.
- (R)-(Homo)2-citrate => cis-(Homo)2-aconitate. (R)-(Homo)2-citrate <=> cis-(Homo)2-aconitate + H2O (R10392, EC 4.2.1.114). Catalysed by methanogen homoaconitase small subunit: AWM79_15910.
- cis-(Homo)2-aconitate => (-)-threo-Iso(homo)2-citrate. cis-(Homo)2-aconitate + H2O <=> (-)-threo-Iso(homo)2-citrate (R10393, EC 4.2.1.114). Catalysed by methanogen homoaconitase small subunit: AWM79_15910.
- (R)-(Homo)2-citrate <=> (-)-threo-Iso(homo)2-citrate (R10391, EC 4.2.1.114). Catalysed by methanogen homoaconitase small subunit: AWM79_15910.
- (R)-(Homo)3-citrate => cis-(Homo)3-aconitate. (R)-(Homo)3-citrate <=> cis-(Homo)3-aconitate + H2O (R10395, EC 4.2.1.114). Catalysed by methanogen homoaconitase small subunit: AWM79_15910.
- cis-(Homo)3-aconitate => (-)-threo-Iso(homo)3-citrate. cis-(Homo)3-aconitate + H2O <=> (-)-threo-Iso(homo)3-citrate (R10396, EC 4.2.1.114). Catalysed by methanogen homoaconitase small subunit: AWM79_15910.
- (R)-(Homo)3-citrate <=> (-)-threo-Iso(homo)3-citrate (R10394, EC 4.2.1.114). Catalysed by methanogen homoaconitase small subunit: AWM79_15910.
- Pyruvate => (S)-2-Acetolactate. (S)-2-Acetolactate + CO2 <=> 2 Pyruvate (R00226, EC 2.2.1.6). Catalysed by acetolactate synthase I/III small subunit: ilvH (AWM79_18205).
- 3-Methyl-2-oxobutanoic acid <=> L-Valine. L-Valine + 2-Oxoglutarate <=> 3-Methyl-2-oxobutanoic acid + L-Glutamate (R01214, EC 2.6.1.42). Catalysed by branched-chain amino acid aminotransferase: AWM79_07805.
- 2-Oxobutanoate => (S)-2-Aceto-2-hydroxybutanoate. Pyruvate + 2-Oxobutanoate <=> (S)-2-Aceto-2-hydroxybutanoate + CO2 (R08648, EC 2.2.1.6). Catalysed by acetolactate synthase I/III small subunit: ilvH.
- (S)-3-Methyl-2-oxopentanoic acid <=> L-Isoleucine. L-Isoleucine + 2-Oxoglutarate <=> (S)-3-Methyl-2-oxopentanoic acid + L-Glutamate (R02199, EC 2.6.1.42). Catalysed by branched-chain amino acid aminotransferase: AWM79_07805.
- L-Aspartate => 4-Phospho-L-aspartate. ATP + L-Aspartate <=> ADP + 4-Phospho-L-aspartate (R00480, EC 2.7.2.4). Catalysed by aspartate kinase: AWM79_09230.
- Links 2-Oxoglutarate + L-Phenylalanine and L-Glutamate + Phenylpyruvate. L-Phenylalanine + 2-Oxoglutarate <=> Phenylpyruvate + L-Glutamate (R00694, EC 2.6.1.1). Catalysed by aspartate aminotransferase: AWM79_15920.
- Links 2-Oxoglutarate + L-Tyrosine and L-Glutamate + 3-(4-Hydroxyphenyl)pyruvate. L-Tyrosine + 2-Oxoglutarate <=> 3-(4-Hydroxyphenyl)pyruvate + L-Glutamate (R00734, EC 2.6.1.1). Catalysed by aspartate aminotransferase: AWM79_15920.
- 2-Oxoglutarate => Succinyl-CoA. 2-Oxoglutarate + CoA + NAD+ <=> Succinyl-CoA + CO2 + NADH + H+ (R08549, EC 1.2.1.105). Catalysed by dihydrolipoyl dehydrogenase: AWM79_14615.
- 2-Oxoadipate => Glutaryl-CoA. 2-Oxoadipate + CoA + NAD+ <=> Glutaryl-CoA + CO2 + NADH + H+ (R01933, EC 1.2.1.-). Catalysed by dihydrolipoyl dehydrogenase: AWM79_14615.
- Pyruvate => Acetyl-CoA. Pyruvate + CoA + NAD+ <=> Acetyl-CoA + CO2 + NADH + H+ (R00209, EC 1.2.1.104). Catalysed by pyruvate dehydrogenase E1 component: aceE (AWM79_19900); dihydrolipoyl dehydrogenase: AWM79_14615.
- 3-Methyl-2-oxobutanoic acid => 2-Methylpropanoyl-CoA. 3-Methyl-2-oxobutanoic acid + CoA + NAD+ <=> 2-Methylpropanoyl-CoA + CO2 + NADH + H+ (R01210, EC 1.2.1.25). Catalysed by 2-oxoisovalerate dehydrogenase E1 component subunit alpha: AWM79_14630; dihydrolipoyl dehydrogenase: AWM79_14615.
- 2-Oxobutanoate <=> (S)-2-Aminobutanoate. (S)-2-Aminobutanoate + 2-Oxoglutarate <=> 2-Oxobutanoate + L-Glutamate (R10991, EC 2.6.1.42). Catalysed by branched-chain amino acid aminotransferase: AWM79_07805.
- (S)-3-Methyl-2-oxopentanoic acid => (S)-2-Methylbutanoyl-CoA. (S)-3-Methyl-2-oxopentanoic acid + CoA + NAD+ <=> (S)-2-Methylbutanoyl-CoA + CO2 + NADH + H+ (R03171, EC 1.2.1.25). Catalysed by 2-oxoisovalerate dehydrogenase E1 component subunit alpha: AWM79_14630; dihydrolipoyl dehydrogenase: AWM79_14615.
- Oxaloacetate <=> L-Aspartate. L-Aspartate + 2-Oxoglutarate <=> Oxaloacetate + L-Glutamate (R00355, EC 2.6.1.1). Catalysed by aspartate aminotransferase: AWM79_15920.
- 4-Methyl-2-oxopentanoate <=> L-Leucine. L-Leucine + 2-Oxoglutarate <=> 4-Methyl-2-oxopentanoate + L-Glutamate (R01090, EC 2.6.1.42). Catalysed by branched-chain amino acid aminotransferase: AWM79_07805.
- 4-Methyl-2-oxopentanoate => 3-Methylbutanoyl-CoA. 4-Methyl-2-oxopentanoate + CoA + NAD+ <=> 3-Methylbutanoyl-CoA + CO2 + NADH + H+ (R01651, EC 1.2.1.25). Catalysed by 2-oxoisovalerate dehydrogenase E1 component subunit alpha: AWM79_14630; dihydrolipoyl dehydrogenase: AWM79_14615.
- Links 2-Oxo-5-methylthiopentanoic acid and Homomethionine. 2-Oxo-5-methylthiopentanoic acid + L-Amino acid <=> Homomethionine + 2-Oxo acid (R08622, EC 2.6.1.-). Catalysed by branched-chain amino acid aminotransferase: AWM79_07805.
- Links 2-Oxo-6-methylthiohexanoic acid and Dihomomethionine. 2-Oxo-6-methylthiohexanoic acid + L-Amino acid <=> Dihomomethionine + 2-Oxo acid (R08626, EC 2.6.1.-). Catalysed by branched-chain amino acid aminotransferase: AWM79_07805.

The pathway described above: 2-Oxocarboxylic acid metabolism - Pseudomonas agarici
KEGG pathway pagb01210
Class: Pathway map

Modules complete in this genome
- Valine/isoleucine biosynthesis, pyruvate => valine / 2-oxobutanoate => isoleucine (M00019)
- Citrate cycle, first carbon oxidation, oxaloacetate => 2-oxoglutarate (M00010)
- Citrate cycle, second carbon oxidation, 2-oxoglutarate => oxaloacetate (M00011)
